One subsystem of Lactobacillus plantarum strain FlyG2.1.8 (Tjmoutinho/Lactobacillus), a genome-scale metabolic model of Lactiplantibacillus plantarum: 42 reactions and 41 genes.
The model file names no subsystems; reactions are grouped by the subsystem or pathway that their identifiers have in BiGG, VMH, KEGG or MetaCyc, so a group may be only a fragment of its pathway.

- ATP + CMP + H+ ⇌ ADP + CDP in the cytosol. ATP:CMP phosphotransferase (EC 2.7.4.14, 2.7.4.25), encoded by 1590_._603_._peg_._170.
- CDP + trdrd → H2O + dCDP + trdox in the cytosol. 2'-Deoxycytidine diphosphate:oxidized-thioredoxin 2'-oxidoreductase (EC 1.17.4.1), encoded by (1590_._603_._peg_._1935 or 1590_._603_._peg_._1936) and 1590_._603_._peg_._1934 and 1590_._603_._peg_._2990.
- ATP + dCDP ⇌ ADP + dCTP in the cytosol. ATP:dCDP phosphotransferase (EC 2.7.4.6), encoded by 1590_._603_._peg_._1343.
- ATP + H+ + dCMP ⇌ ADP + dCDP in the cytosol. ATP:dCMP phosphotransferase (EC 2.7.4.14, 2.7.4.25), encoded by 1590_._603_._peg_._170.
- NADPH + H+ + trdox ⇌ NADP + trdrd in the cytosol. NADPH:oxidized-thioredoxin oxidoreductase (EC 1.6.4.5, 1.8.1.9), encoded by 1590_._603_._peg_._1055 or 1590_._603_._peg_._2008.
- CTP + trdrd → H2O + dCTP + trdox in the cytosol. 2'-Deoxyuridine 5'-triphosphate:oxydized-thioredoxin 2'-oxidoreductase (EC 1.17.4.2), encoded by 1590_._603_._peg_._2453.
- UTP + trdrd → H2O + dUTP + trdox in the cytosol. 2'-Deoxyuridine 5'-triphosphate:oxydized-thioredoxin 2'-oxidoreductase (EC 1.17.4.2), encoded by 1590_._603_._peg_._2453.
- ATP + dUDP ⇌ ADP + dUTP in the cytosol. ATP:dUDP phosphotransferase (EC 2.7.4.6), encoded by 1590_._603_._peg_._1343.
- H2O + dUTP → PPi + 2 H+ + dUMP in the cytosol. dUTP nucleotidohydrolase (EC 3.6.1.19, 3.6.1.23), encoded by 1590_._603_._peg_._1908 or 1590_._603_._peg_._2556.
- ATP + Deoxyuridine ⇌ ADP + H+ + dUMP in the cytosol. ATP:deoxyuridine 5'-phosphotransferase (EC 2.7.1.21), encoded by 1590_._603_._peg_._2823.
- ATP + H+ + dUMP ⇌ ADP + dUDP in the cytosol. ATP:dUMP phosphotransferase (EC 2.7.4.4, 2.7.4.9), encoded by 1590_._603_._peg_._418.
- 5-10-Methylenetetrahydrofolate + dUMP → dTMP + Dihydrofolate in the cytosol. 5,10-Methylenetetrahydrofolate:dUMP C-methyltransferase (EC 2.1.1.45), encoded by 1590_._603_._peg_._182.
- ATP + Thymidine ⇌ ADP + H+ + dTMP in the cytosol. ATP:thymidine 5'-phosphotransferase (EC 2.7.1.21), encoded by 1590_._603_._peg_._2823.
- ATP + H+ + dTMP ⇌ ADP + dTDP in the cytosol. ATP:dTMP phosphotransferase (EC 2.7.4.12, 2.7.4.13, 2.7.4.9), encoded by 1590_._603_._peg_._1951.
- ATP + dTDP ⇌ ADP + TTP in the cytosol. ATP:dTDP phosphotransferase (EC 2.7.4.6), encoded by 1590_._603_._peg_._1343.
- UDP + trdrd → H2O + dUDP + trdox in the cytosol. 2'-Deoxyuridine 5'-diphosphate:oxidized-thioredoxin 2'-oxidoreductase (EC 1.17.4.1), encoded by (1590_._603_._peg_._1935 or 1590_._603_._peg_._1936) and 1590_._603_._peg_._1934 and 1590_._603_._peg_._2990.
- ATP + CDP ⇌ ADP + CTP in the cytosol. ATP:CDP phosphotransferase (EC 2.7.4.6), encoded by 1590_._603_._peg_._1343.
- ATP + NH3 + UTP ⇌ ADP + Phosphate + CTP + 2 H+ in the cytosol. UTP:ammonia ligase(ADP-forming) (EC 6.3.4.2), encoded by 1590_._603_._peg_._870 or 1590_._603_._peg_._2022.
- H2O + H+ + dCMP → NH3 + dUMP in the cytosol. dCMP aminohydrolase (EC 3.5.4.12), encoded by 1590_._603_._peg_._597.
- PRPP + Orotate → PPi + H+ + Orotidylic acid in the cytosol. Orotidine-5'-phosphate:diphosphate phospho-alpha-D-ribosyl-transferase (EC 2.4.2.10), encoded by 1590_._603_._peg_._3011 or (1590_._603_._peg_._3032 or 1590_._603_._peg_._3033).
- H+ + Orotidylic acid → CO2 + UMP in the cytosol. orotidine-5'-phosphate carboxy-lyase (UMP-forming) (EC 4.1.1.23), encoded by 1590_._603_._peg_._3012.
- GTP + Uridine ⇌ GDP + H+ + UMP in the cytosol. GTP:uridine 5'-phosphotransferase (EC 2.7.1.48), encoded by 1590_._603_._peg_._564.
- ATP + H+ + UMP ⇌ ADP + UDP in the cytosol. ATP:UMP phosphotransferase (EC 2.7.4.14, 2.7.4.22, 2.7.4.4), encoded by 1590_._603_._peg_._676 or 1590_._603_._peg_._418.
- ATP + Uridine ⇌ ADP + H+ + UMP in the cytosol. ATP:uridine 5'-phosphotransferase (EC 2.7.1.48), encoded by 1590_._603_._peg_._564.
- ITP + Uridine ⇌ H+ + IDP + UMP in the cytosol. ITP:uridine 5'-phosphotransferase (EC 2.7.1.48), encoded by 1590_._603_._peg_._564.
- ITP + Cytidine ⇌ CMP + H+ + IDP in the cytosol. ITP:cytidine 5'-phosphotransferase (EC 2.7.1.48), encoded by 1590_._603_._peg_._170.
- H2O + S-Dihydroorotate ⇌ H+ + N-Carbamoyl-L-aspartate in the cytosol. (S)-Dihydroorotate amidohydrolase (EC 3.5.2.3), encoded by 1590_._603_._peg_._3016.
- GTP + Cytidine ⇌ GDP + CMP + H+ in the cytosol. GTP:cytidine 5'-phosphotransferase (EC 2.7.1.-, 2.7.1.48), encoded by 1590_._603_._peg_._564.
- H2O + 2',3'-Cyclic CMP → H+ + 3'-CMP in the cytosol. 2',3'-Cyclic CMP 3'-nucleotidohydrolase (EC 3.1.4.16), encoded by 1590_._603_._peg_._2550.
- NAD + Hydrouracil ⇌ NADH + H+ + Uracil in the cytosol. 5,6-Dihydrouracil:NAD+ oxidoreductase (EC 1.3.1.1), encoded by 1590_._603_._peg_._40.
- Uracil + ribose-5-phosphate → H2O + Pseudouridine 5'-phosphate in the cytosol. uracil hydro-lyase (adding D-ribose 5-phosphate;pseudouridine-5'-phosphate-forming) (EC 3.2.-.-, 4.2.1.70), encoded by 1590_._603_._peg_._165 and 1590_._603_._peg_._259 and 1590_._603_._peg_._3199.
- Uracil + PRPP → PPi + H+ + UMP in the cytosol. UMP:diphosphate phospho-alpha-D-ribosyltransferase (EC 2.4.2.9), encoded by (1590_._603_._peg_._258 or 1590_._603_._peg_._3018) and 1590_._603_._peg_._2818.
- H2O + 2',3'-Cyclic UMP → H+ + 3'-UMP in the cytosol. 2',3'-Cyclic UMP 3'-nucleotidohydrolase (EC 3.1.4.16), encoded by 1590_._603_._peg_._2550.
- H2O + 2 ATP + L-Glutamine + H2CO3 → 2 ADP + Phosphate + L-Glutamate + 2 H+ + Carbamoylphosphate in the cytosol. hydrogen-carbonate:L-glutamine amido-ligase (ADP-forming, carbamate-phosphorylating) (EC 6.3.5.5), encoded by (1590_._603_._peg_._256 or 1590_._603_._peg_._3014 or 1590_._603_._peg_._841) and (1590_._603_._peg_._257 or 1590_._603_._peg_._3015 or 1590_._603_._peg_._840).
- L-Aspartate + Carbamoylphosphate → Phosphate + H+ + N-Carbamoyl-L-aspartate in the cytosol. Carbamoyl-phosphate:L-aspartate carbamoyltransferase (EC 2.1.3.2), encoded by 1590_._603_._peg_._3017.
- ATP + Cytidine ⇌ ADP + CMP + H+ in the cytosol. ATP:cytidine 5'-phosphotransferase (EC 2.7.1.-, 2.7.1.213, 2.7.1.48), encoded by 1590_._603_._peg_._564.
- H2O + H+ + Deoxycytidine → NH3 + Deoxyuridine in the cytosol. Deoxycytidine aminohydrolase (EC 3.5.4.14, 3.5.4.5), encoded by 1590_._603_._peg_._430.
- H2O + H+ + Cytidine → NH3 + Uridine in the cytosol. Cytidine aminohydrolase (EC 3.5.4.5), encoded by 1590_._603_._peg_._430.
- NAD + Dihydrothymine ⇌ NADH + H+ + Thymine in the cytosol. 5,6-Dihydrothymine:NAD+ oxidoreductase (EC 1.3.1.1), encoded by 1590_._603_._peg_._40.
- ATP + UDP ⇌ ADP + UTP in the cytosol. ATP:UDP phosphotransferase (EC 2.7.4.6), encoded by 1590_._603_._peg_._1343.
- H2O + ATP + L-Glutamine + UTP → ADP + Phosphate + L-Glutamate + CTP + 2 H+ in the cytosol. UTP:L-glutamine amido-ligase (ADP-forming) (EC 6.3.4.2), encoded by 1590_._603_._peg_._870 or 1590_._603_._peg_._2022.
- UTP + Cytidine ⇌ UDP + CMP + H+ in the cytosol. UTP:cytidine 5'-phosphotransferase (EC 2.7.1.48), encoded by 1590_._603_._peg_._564.

Subsystem: Pyrimidine metabolism